One subsystem of 1225197.5 (emmamglass/PATHGENN), a genome-scale metabolic model of Streptococcus mutans B04Sm5: 61 reactions and 50 genes.
The model file names no subsystems; reactions are grouped by the subsystem or pathway that their identifiers have in BiGG, VMH, KEGG or MetaCyc, so a group may be only a fragment of its pathway.
Identifiers like smc:SmuNN2025_0832 are KEGG genes, often of other species, which seem to stand in for this genome's matching genes.

1. OPRT, EC 2.4.2.10
   Orotidylic acid + PPi + H+ ⇌ PRPP + Orotate  (cytosol)
   Genes: smc:SmuNN2025_0832

2. UMP diphosphorylase, EC 2.4.2.9
   Uracil + PRPP → UMP + PPi + H+  (cytosol)
   Genes: smu:SMU_856 or smu:SMU_1673

3. Rxnqt-4150, EC 3.1.3.5
   H2O + UMP → Phosphate + Uridine  (cytosol)
   Genes: llm:llmg_0192 or stf:Ssal_01083 or bih:BIP78_1623 or paee:R70331_06225

4. Cytidine Deaminase, EC 3.5.4.5
   Cytidine + H2O + H+ ⇌ Uridine + NH3  (cytosol)
   Genes: smut:SMUGS5_04975 or sagp:V193_04415

5. ITP:uridine 5'-phosphotransferase, EC 2.7.1.48
   ITP + Uridine ⇌ H+ + IDP + UMP  (cytosol)
   Genes: smu:SMU_1386

6. ITP:cytidine 5'-phosphotransferase, EC 2.7.1.48
   ITP + Cytidine ⇌ CMP + H+ + IDP  (cytosol)
   Genes: smu:SMU_1386

7. dUTP:uridine 5'-phosphotransferase, EC 2.7.1.48
   Uridine + dUTP ⇌ H+ + UMP + dUDP  (cytosol)
   Genes: smu:SMU_1386

8. dGTP:uridine 5'-phosphotransferase, EC 2.7.1.48
   dGTP + Uridine ⇌ H+ + UMP + dGDP  (cytosol)
   Genes: smu:SMU_1386

9. GTP:uridine 5'-phosphotransferase, EC 2.7.1.48
   GTP + Uridine ⇌ GDP + H+ + UMP  (cytosol)
   Genes: smu:SMU_1386

10. UTP:uridine 5'-phosphotransferase, EC 2.7.1.48
   UTP + Uridine ⇌ UDP + H+ + UMP  (cytosol)
   Genes: smu:SMU_1386

11. dCTP:uridine 5'-phosphotransferase, EC 2.7.1.48
   Uridine + dCTP ⇌ H+ + UMP + dCDP  (cytosol)
   Genes: smu:SMU_1386

12. dTTP:uridine 5'-phosphotransferase, EC 2.7.1.48
   Uridine + TTP ⇌ H+ + UMP + dTDP  (cytosol)
   Genes: smu:SMU_1386

13. ATP:uridine 5'-phosphotransferase, EC 2.7.1.48
   ATP + Uridine ⇌ ADP + H+ + UMP  (cytosol)
   Genes: smu:SMU_1386

14. dATP:uridine 5'-phosphotransferase, EC 2.7.1.48
   dATP + Uridine ⇌ H+ + UMP + dADP  (cytosol)
   Genes: smu:SMU_1386

15. Ump Kinase, EC 2.7.4.14, 2.7.4.22, 2.7.4.4
   ATP + H+ + UMP ⇌ ADP + UDP  (cytosol)
   Genes: smc:SmuNN2025_1303 or smut:SMUGS5_07315

16. dATP:cytidine 5'-phosphotransferase, EC 2.7.1.48
   dATP + Cytidine ⇌ CMP + H+ + dADP  (cytosol)
   Genes: smu:SMU_1386

17. dTTP:cytidine 5'-phosphotransferase, EC 2.7.1.48
   TTP + Cytidine ⇌ dTDP + CMP + H+  (cytosol)
   Genes: smu:SMU_1386

18. Thymidylate Kinase, EC 2.7.4.12, 2.7.4.13, 2.7.4.9
   ATP + H+ + dTMP ⇌ ADP + dTDP  (cytosol)
   Genes: smut:SMUGS5_07505

19. 2'-Deoxycytidine diphosphate:oxidized-thioredoxin 2'-oxidoreductase, EC 1.17.4.1
   CDP + trdrd ⇌ dCDP + H2O + trdox  (cytosol)
   Genes: abi:Aboo_1160 or smut:SMUGS5_02940 or smc:SmuNN2025_1323 or jpo:G7058_09485

20. dCTP:cytidine 5'-phosphotransferase, EC 2.7.1.48
   dCTP + Cytidine ⇌ CMP + H+ + dCDP  (cytosol)
   Genes: smu:SMU_1386

21. Cytidylate Kinase, EC 2.7.4.14, 2.7.4.25
   ATP + H+ + dCMP ⇌ ADP + dCDP  (cytosol)
   Genes: smc:SmuNN2025_1303

22. Thioredoxin Reductase (Nadph), EC 1.6.4.5, 1.8.1.9
   NADPH + H+ + trdox ⇌ NADP + trdrd  (cytosol)
   Genes: lfs:HFV01_06515 or cln:UPTC3659_1133 or bprc:D521_1445 or taci:TDSAC_0959 or hcv:FTV88_2844 or ran:Riean_0106 or smu:SMU_463

23. 2'-Deoxyuridine 5'-diphosphate:oxidized-thioredoxin, EC 1.17.4.1
   UDP + trdrd ⇌ dUDP + H2O + trdox  (cytosol)
   Genes: abi:Aboo_1160 or smut:SMUGS5_02940 or smc:SmuNN2025_1323 or jpo:G7058_09485

24. dUTP:cytidine 5'-phosphotransferase, EC 2.7.1.48
   dUTP + Cytidine ⇌ CMP + H+ + dUDP  (cytosol)
   Genes: smu:SMU_1386

25. ATP:dUMP phosphotransferase, EC 2.7.4.4, 2.7.4.9
   ATP + H+ + dUMP ⇌ ADP + dUDP  (cytosol)
   Genes: smut:SMUGS5_07505

26. dGTP:cytidine 5'-phosphotransferase, EC 2.7.1.48
   dGTP + Cytidine ⇌ CMP + H+ + dGDP  (cytosol)
   Genes: smu:SMU_1386

27. Uridine:Phosphate Alpha-D-Ribosyltransferase, EC 2.4.2.2, 2.4.2.3
   Phosphate + Uridine ⇌ Uracil + Ribose 1-phosphate  (cytosol)
   Genes: smut:SMUGS5_04985 or spoa:EQM13_03920

28. deoxyuridine:orthophosphate 2-deoxy-D-ribosyltransferase, EC 2.4.2.1, 2.4.2.23, 2.4.2.3
   Phosphate + Deoxyuridine ⇌ Uracil + deoxyribose-1-phosphate  (cytosol)
   Genes: smc:SmuNN2025_0824 or smut:SMUGS5_04985 or smu:SMU_1227 or spoa:EQM13_03920

29. Thymidine:Phosphate Deoxy-Alpha-D-Ribosyltransferase, EC 2.4.2.2, 2.4.2.4
   Phosphate + Thymidine ⇌ deoxyribose-1-phosphate + Thymine  (cytosol)
   Genes: smut:SMUGS5_04985

30. 5-Methylcytosine aminohydrolase, EC 3.5.4.1
   5-Methylcytosine + H2O + H+ ⇌ Thymine + NH3  (cytosol)
   Genes: nma:NMA1129

31. Cytidine:orthophosphate alpha-D-ribosyltransferase, EC 2.4.2.2
   Cytosine + Ribose 1-phosphate → Phosphate + Cytidine  (cytosol)
   Genes: smut:SMUGS5_04985

32. UTP:cytidine 5'-phosphotransferase, EC 2.7.1.48
   UTP + Cytidine ⇌ UDP + CMP + H+  (cytosol)
   Genes: smu:SMU_1386

33. ATP:cytidine 5'-phosphotransferase, EC 2.7.1.-, 2.7.1.213, 2.7.1.48
   ATP + Cytidine ⇌ ADP + CMP + H+  (cytosol)
   Genes: smu:SMU_1386

34. GTP:cytidine 5'-phosphotransferase, EC 2.7.1.-, 2.7.1.48
   GTP + Cytidine ⇌ GDP + CMP + H+  (cytosol)
   Genes: smu:SMU_1386

35. (S)-Dihydroorotate:Nad+ Oxidoreductase, EC 1.3.1.14, 1.3.3.2
   NAD + S-Dihydroorotate ⇌ NADH + H+ + Orotate  (cytosol)
   Genes: smc:SmuNN2025_0830 or cow:Calow_1168

36. CARBPSYN-RXN, EC 6.3.5.5
   L-Glutamine + H2CO3 + H2O + 2 ATP → Phosphate + Carbamoylphosphate + 2 ADP + L-Glutamate + 2 H+  (cytosol)
   Genes: bvu:BVU_4041 or smut:SMUGS5_03820 or pmo:Pmob_1700 or haxi:HAALTHF_04080n or smu:SMU_859

37. ASPCARBTRANS-RXN, EC 2.1.3.2
   L-Aspartate + Carbamoylphosphate → Phosphate + H+ + N-Carbamoyl-L-aspartate  (cytosol)
   Genes: smj:SMULJ23_1154

38. Dihydroorotase, EC 3.5.2.3
   N-Carbamoyl-L-aspartate + H+ ⇌ S-Dihydroorotate + H2O  (cytosol)
   Genes: smut:SMUGS5_05385

39. Dihydroorotate Dehydrogenase (Ambiguous), EC 1.3.3.1, 1.3.98.1
   O2 + S-Dihydroorotate → H2O2 + Orotate  (cytosol)
   Genes: smu:SMU_595

40. Cytosine aminohydrolase, EC 3.5.4.1
   Cytosine + H2O + H+ → Uracil + NH3  (cytosol)
   Genes: nma:NMA1129

41. 3-Hydroxypropionate:Nadp+ Oxidoreductase, EC 1.1.1.-, 1.1.1.298
   Hydracrylic acid + NADP ⇌ 3-Oxopropanoate + NADPH + H+  (cytosol)
   Genes: psez:HME7025_01674 or smc:SmuNN2025_0993

42. Dcmp Aminohydrolase, EC 3.5.4.12
   dCMP + H2O + H+ ⇌ NH3 + dUMP  (cytosol)
   Genes: smu:SMU_1849

43. ATP:deoxyuridine 5'-phosphotransferase, EC 2.7.1.21
   ATP + Deoxyuridine ⇌ dUMP + ADP + H+  (cytosol)
   Genes: smua:SMUFR_0949

44. 5'-Nucleotidase (Dump), EC 3.1.3.5
   H2O + dUMP → Phosphate + Deoxyuridine  (cytosol)
   Genes: llm:llmg_0192 or stf:Ssal_01083 or bih:BIP78_1623 or paee:R70331_06225

45. Deoxycytidine aminohydrolase, EC 3.5.4.14, 3.5.4.5
   Deoxycytidine + H2O + H+ ⇌ Deoxyuridine + NH3  (cytosol)
   Genes: smut:SMUGS5_04975 or sagp:V193_04415

46. 5,10-Methylenetetrahydrofolate:dUMP C-methyltransferase, EC 2.1.1.45
   5-10-Methylenetetrahydrofolate + dUMP → dTMP + Dihydrofolate  (cytosol)
   Genes: smc:SmuNN2025_1083

47. ATP:thymidine 5'-phosphotransferase, EC 2.7.1.21
   Thymidine + ATP ⇌ dTMP + ADP + H+  (cytosol)
   Genes: smua:SMUFR_0949

48. 5'-nucleotidase (dTMP), EC 3.1.3.35, 3.1.3.5
   H2O + dTMP → Phosphate + Thymidine  (cytosol)
   Genes: llm:llmg_0192 or stf:Ssal_01083 or bih:BIP78_1623 or paee:R70331_06225

49. 5'-Nucleotidase (Dcmp), EC 3.1.3.-, 3.1.3.5
   H2O + dCMP → Phosphate + Deoxycytidine  (cytosol)
   Genes: llm:llmg_0192 or stf:Ssal_01083 or bih:BIP78_1623 or paee:R70331_06225

50. Cytidine-5'-Monophosphate Phosphohydrolase, EC 3.1.3.5, 3.1.3.91
   CMP + H2O → Phosphate + Cytidine  (cytosol)
   Genes: llm:llmg_0192 or stf:Ssal_01083 or bih:BIP78_1623 or paee:R70331_06225

51. (Z)-3-ureidoacrylate-peracid amidohydrolase, EC 3.5.1.-, 3.5.1.110
   (2Z)-3-(carbamoylamino)prop-2-eneperoxoic acid + H2O ⇌ (2Z)-3-aminoprop-2-eneperoxoic acid + H+ + Carbamate  (cytosol)
   Genes: nev:NTE_00844

52. Ureidoacrylate Amidohydrolase, EC 3.5.1.110
   (2Z)-3-(carbamoylamino)prop-2-enoate + H2O → (2Z)-3-aminoprop-2-enoate + H+ + Carbamate  (cytosol)
   Genes: nev:NTE_00844

53. Dutp Pyrophosphatase, EC 3.6.1.19, 3.6.1.23
   dUTP + H2O → PPi + 2 H+ + dUMP  (cytosol)
   Genes: smc:SmuNN2025_1625 or smj:SMULJ23_0419 or ntr:B0W44_04475

54. 2',3'-Cyclic UMP 3'-nucleotidohydrolase, EC 3.1.4.16
   2',3'-Cyclic UMP + H2O ⇌ 3'-UMP + H+  (cytosol)
   Genes: stf:Ssal_01083

55. 3'-nucleotidase (3'-UMP), EC 3.1.3.6
   H2O + 3'-UMP → Phosphate + Uridine  (cytosol)
   Genes: stf:Ssal_01083

56. 2',3'-Cyclic CMP 3'-nucleotidohydrolase, EC 3.1.4.16
   2',3'-Cyclic CMP + H2O ⇌ 3'-CMP + H+  (cytosol)
   Genes: stf:Ssal_01083

57. 3'-nucleotidase (3'-cMP), EC 3.1.3.6
   H2O + 3'-CMP → Phosphate + Cytidine  (cytosol)
   Genes: stf:Ssal_01083

58. Cytidylate Kinase, EC 2.7.4.14, 2.7.4.25
   ATP + CMP + H+ ⇌ ADP + CDP  (cytosol)
   Genes: smc:SmuNN2025_1303

59. ODCase, EC 4.1.1.23
   H+ + Orotidylic acid → CO2 + UMP  (cytosol)
   Genes: smu:SMU_1222

60. CTP synthase, EC 6.3.4.2
   H2O + ATP + L-Glutamine + UTP → ADP + Phosphate + L-Glutamate + CTP + 2 H+  (cytosol)
   Genes: smu:SMU_97

61. Utp:Ammonia Ligase (Adp-Forming), EC 6.3.4.2
   ATP + NH3 + UTP → ADP + Phosphate + CTP + 2 H+  (cytosol)
   Genes: smu:SMU_97

Subsystem: Pyrimidine metabolism